HealthyGEM (ssbio/Alveolar-Macrophage): Heparan sulfate degradation
Organism: Homo sapiens
29 reactions and 12 genes.

reaction | equation | compartment | EC | gene rule | PMID
MAR07225 | H2O + heparan sulfate proteoglycan => [protein]-L-serine + heparan sulfate, free chain | lysosome | 3.2.1.166 | HPSE2 or HPSE | -
MAR07226 | H2O + heparan sulfate, free chain => H+ + heparan sulfate, degradation product 1 + sulfate | lysosome | 3.1.6.14 | GNS | -
MAR07227 | H2O + heparan sulfate, degradation product 1 => H+ + heparan sulfate, degradation product 2 + sulfate | lysosome | 3.10.1.1 | SGSH | -
MAR07228 | acetyl-CoA [cytosol] + heparan sulfate, degradation product 2 [lysosome] => CoA [cytosol] + H+ [lysosome] + heparan sulfate, degradation product 3 [lysosome] | several | 2.3.1.78 | HGSNAT | -
MAR07229 | H2O + heparan sulfate, degradation product 3 => heparan sulfate, degradation product 4 + N-acetylglucosamine | lysosome | 3.2.1.50 | NAGLU | -
MAR07230 | H2O + heparan sulfate, degradation product 4 => heparan sulfate, degradation product 5 + L-iduronic acid | lysosome | 3.2.1.76 | IDUA | -
MAR07231 | H2O + heparan sulfate, degradation product 5 => H+ + heparan sulfate, degradation product 6 + sulfate | lysosome | 3.1.6.14 | GNS | -
MAR07232 | H2O + heparan sulfate, degradation product 6 => H+ + heparan sulfate, degradation product 7 + sulfate | lysosome | 3.10.1.1 | SGSH | -
MAR07233 | acetyl-CoA [cytosol] + heparan sulfate, degradation product 7 [lysosome] => CoA [cytosol] + H+ [lysosome] + heparan sulfate, degradation product 8 [lysosome] | several | 2.3.1.78 | HGSNAT | -
MAR07234 | H2O + heparan sulfate, degradation product 8 => heparan sulfate, degradation product 9 + N-acetylglucosamine | lysosome | 3.2.1.50 | NAGLU | -
MAR07235 | H2O + heparan sulfate, degradation product 9 => glucuronate + heparan sulfate, degradation product 10 | lysosome | 3.2.1.31 | KL or GUSB | -
MAR07236 | H2O + heparan sulfate, degradation product 10 => H+ + heparan sulfate, degradation product 11 + sulfate | lysosome | - | - | -
MAR07237 | H2O + heparan sulfate, degradation product 11 => H+ + heparan sulfate, degradation product 12 + sulfate | lysosome | 3.1.6.14 | GNS | -
MAR07238 | H2O + heparan sulfate, degradation product 12 => H+ + heparan sulfate, degradation product 13 + sulfate | lysosome | 3.10.1.1 | SGSH | -
MAR07239 | acetyl-CoA [cytosol] + heparan sulfate, degradation product 13 [lysosome] => CoA [cytosol] + H+ [lysosome] + heparan sulfate, degradation product 14 [lysosome] | several | 2.3.1.78 | HGSNAT | -
MAR07240 | H2O + heparan sulfate, degradation product 14 => heparan sulfate, degradation product 15 + N-acetylglucosamine | lysosome | 3.2.1.50 | NAGLU | -
MAR07241 | H2O + heparan sulfate, degradation product 15 => H+ + heparan sulfate, degradation product 16 + sulfate | lysosome | 3.1.6.13 | IDS | -
MAR07242 | H2O + heparan sulfate, degradation product 16 => heparan sulfate, degradation product 17 + L-iduronic acid | lysosome | 3.2.1.76 | IDUA | -
MAR07243 | H2O + heparan sulfate, degradation product 17 => H+ + heparan sulfate, degradation product 18 + sulfate | lysosome | - | - | -
MAR07244 | H2O + heparan sulfate, degradation product 18 => H+ + heparan sulfate, degradation product 19 + sulfate | lysosome | 3.10.1.1 | SGSH | -
MAR07245 | acetyl-CoA [cytosol] + heparan sulfate, degradation product 19 [lysosome] => CoA [cytosol] + H+ [lysosome] + heparan sulfate, degradation product 20 [lysosome] | several | 2.3.1.78 | HGSNAT | -
MAR07246 | H2O + heparan sulfate, degradation product 20 => heparan sulfate, degradation product 21 + N-acetylglucosamine | lysosome | 3.2.1.50 | NAGLU | -
MAR07247 | H2O + heparan sulfate, degradation product 21 => H+ + heparan sulfate, degradation product 22 + sulfate | lysosome | 3.1.6.13 | IDS | -
MAR07248 | H2O + heparan sulfate, degradation product 22 => heparan sulfate, degradation product 23 + L-iduronic acid | lysosome | 3.2.1.76 | IDUA | -
MAR07249 | H2O + heparan sulfate, degradation product 23 => H+ + heparan sulfate, degradation product 24 + sulfate | lysosome | - | - | -
MAR07250 | H2O + heparan sulfate, degradation product 24 => heparan sulfate, degradation product 25 + N-acetylglucosamine | lysosome | 3.2.1.50 | NAGLU | -
MAR07571 | H2O + hyaluronate => glucuronate + hyaluronan degradation product 1 | lysosome | 3.2.1.31 | KL or GUSB | -
MAR07572 | H2O + hyaluronan degradation product 1 => hyaluronan biosynthesis, precursor 1 + N-acetylglucosamine | lysosome | 3.2.1.52 | HEXB or HEXA | -
MAR07573 | 2 H2O + hyaluronan biosynthesis, precursor 1 => glucuronate + N-acetylglucosamine | lysosome | - | GUSB | -

Genes: HPSE2, HPSE, GNS, SGSH, HGSNAT, NAGLU, IDUA, KL, GUSB, IDS, HEXB, HEXA